O-glycan degradation in Bacillus cereus IS075
Subsystem of AGORA2 Bacillus cereus IS075, a genome-scale metabolic model of Bacillus cereus IS075, version 2.01. It holds 4 reactions and 1 gene.

reaction | equation | compartment | EC | gene rule | PMID
GD1b synthase | CMP-N-acetyl-beta-neuraminate(2-) + ganglioside GM1 ⇌ CMP + GD1b + H+ | cytosol | - | IAU_RS13295 | -
GD2 synthase | N-Acetyl-D-galactosaminyl-1,4-beta-N-acetylneuraminyl-2,3-alpha-D- galactosyl-1,4-beta-D-glucosylceramide + CMP-N-acetyl-beta-neuraminate(2-) ⇌ CMP + GD2 + H+ | cytosol | - | IAU_RS13295 | -
GQ1 synthase | CMP-N-acetyl-beta-neuraminate(2-) + GT1a ⇌ CMP + GQ1 + H+ | cytosol | - | IAU_RS13295 | -
GT1b synthase | CMP-N-acetyl-beta-neuraminate(2-) + N-acetylneuraminosyl-D-galactosyl-N-acetyl-D-galactosaminyl-(N-acetylneuraminosyl)-D-galactosyl-D-glucosylceramide dianion ⇌ CMP + GT1b + H+ | cytosol | - | IAU_RS13295 | -